Cardiolipin Biosynthesis CL(16:0/22:5(7Z,10Z,13Z,16Z,19Z)/22:5(4Z,7Z,10Z,13Z,16Z)/18:2(9Z,12Z)) (SMP0077630, PW078646)

Organism: Bos taurus
Category: Metabolic

Summary
Cardiolipin (CL) is an important component of the inner mitochondrial membrane where it constitutes about 20% of the total lipid composition. It is essential for the optimal function of numerous enzymes that are involved in mitochondrial energy metabolism. (Wikipedia) Cardiolipin biosynthesis occurs mainly in the mitochondria, but there also exists an alternative synthesis route for CDP-diacylglycerol that takes place in the endoplasmic reticulum. This second route may supplement this pathway. All membrane-localized enzymes are coloured dark green in the image. First, dihydroxyacetone phosphate (or glycerone phosphate) from glycolysis is used by the cytosolic enzyme glycerol-3-phosphate dehydrogenase [NAD(+)] to synthesize sn-glycerol 3-phosphate. Second, the mitochondrial outer membrane enzyme glycerol-3-phosphate acyltransferase esterifies an acyl-group to the sn-1 position of sn-glycerol 3-phosphate to form 1-acyl-sn-glycerol 3-phosphate (lysophosphatidic acid or LPA). Third, the enzyme 1-acyl-sn-glycerol-3-phosphate acyltransferase converts LPA into phosphatidic acid (PA or 1,2-diacyl-sn-glycerol 3-phosphate) by esterifying an acyl-group to the sn-2 position of the glycerol backbone. PA is then transferred to the inner mitochondrial membrane to continue cardiolipin synthesis. Fourth, magnesium-dependent phosphatidate cytidylyltransferase catalyzes the conversion of PA into CDP-diacylglycerol. Fifth, CDP-diacylglycerol--glycerol-3-phosphate 3-phosphatidyltransferase synthesizes phosphatidylglycerophosphate (PGP). Sixth, phosphatidylglycerophosphatase and protein-tyrosine phosphatase dephosphorylates PGP to form phosphatidylglycerol (PG). Last, cardiolipin synthase catalyzes the synthesis of cardiolipin by transferring a phosphatidyl group from a second CDP-diacylglycerol to PG. It requires a divalent metal cation cofactor.

Steps
1. NADH + Dihydroxyacetone phosphate + Hydrogen Ion => NAD + Glycerol 3-phosphate; catalysed by Glycerol-3-phosphate dehydrogenase [NAD(+)], cytoplasmic (GPD1)
2. Palmityl-CoA + Glycerol 3-phosphate => Coenzyme A + LPA(16:0/0:0); catalysed by Dihydroxyacetone phosphate acyltransferase (GNPAT)
3. Clupanodonoyl-CoA + LPA(16:0/0:0) => Coenzyme A + PA(16:0/22:5(7Z,10Z,13Z,16Z,19Z)); catalysed by 1-acyl-sn-glycerol-3-phosphate acyltransferase delta (AGPAT4)
4. Transport: PA(16:0/22:5(7Z,10Z,13Z,16Z,19Z)) [Mitochondrial Outer Membrane] => PA(16:0/22:5(7Z,10Z,13Z,16Z,19Z)) [Mitochondrial Inner Membrane]
5. PA(16:0/22:5(7Z,10Z,13Z,16Z,19Z)) + Cytidine triphosphate => CDP-DG(16:0/22:5(7Z,10Z,13Z,16Z,19Z)) + Pyrophosphate; catalysed by Phosphatidate cytidylyltransferase 2 (CDS2); EC 2.7.7.41
6. CDP-DG(16:0/22:5(7Z,10Z,13Z,16Z,19Z)) + Glycerol 3-phosphate => Cytidine monophosphate + PGP(16:0/22:5(7Z,10Z,13Z,16Z,19Z)); catalysed by CDP-diacylglycerol--glycerol-3-phosphate 3-phosphatidyltransferase, mitochondrial (PGS1); EC 2.7.8.5
7. Water + PGP(16:0/22:5(7Z,10Z,13Z,16Z,19Z)) => PG(16:0/22:5(7Z,10Z,13Z,16Z,19Z)) + Phosphate; catalysed by Protein tyrosine phosphatase, mitochondrial 1 (PTPMT1)
8. CDP-DG(22:5(4Z,7Z,10Z,13Z,16Z)/18:2(9Z,12Z)) + PG(16:0/22:5(7Z,10Z,13Z,16Z,19Z)) => Cytidine monophosphate + CL(16:0/22:5(7Z,10Z,13Z,16Z,19Z)/22:5(4Z,7Z,10Z,13Z,16Z)/18:2(9Z,12Z)); catalysed by CRLS1 protein (CRLS1)

Linked pathways
Glycolysis via Dihydroxyacetone phosphate

Proteins
Glycerol-3-phosphate dehydrogenase [NAD(+)], cytoplasmic (GPD1, Q5EA88); Phosphatidate cytidylyltransferase 2 (CDS2, A0JNC1); Dihydroxyacetone phosphate acyltransferase (GNPAT, A4IF87); CDP-diacylglycerol--glycerol-3-phosphate 3-phosphatidyltransferase, mitochondrial (PGS1, Q2KJ28); CRLS1 protein (CRLS1, A5PJS7); Protein tyrosine phosphatase, mitochondrial 1 (PTPMT1, Q2NKZ7); 1-acyl-sn-glycerol-3-phosphate acyltransferase delta (AGPAT4, Q5E9R2)

Metabolites
CDP-DG(16:0/22:5(7Z,10Z,13Z,16Z,19Z)); CDP-DG(22:5(4Z,7Z,10Z,13Z,16Z)/18:2(9Z,12Z)); CL(16:0/22:5(7Z,10Z,13Z,16Z,19Z)/22:5(4Z,7Z,10Z,13Z,16Z)/18:2(9Z,12Z)); Clupanodonoyl-CoA; Coenzyme A; Cytidine monophosphate; Cytidine triphosphate; Dihydroxyacetone phosphate; Glycerol 3-phosphate; Hydrogen Ion; LPA(16:0/0:0); NAD; NADH; PA(16:0/22:5(7Z,10Z,13Z,16Z,19Z)); PG(16:0/22:5(7Z,10Z,13Z,16Z,19Z)); PGP(16:0/22:5(7Z,10Z,13Z,16Z,19Z)); Palmityl-CoA; Phosphate; Pyrophosphate; Water